A KEGG organism pathway
Organism: Synechococcus sp. SynAce01 (Prokaryotes > Bacteria > Cyanobacteriota > Synechococcus)
Genes are placed on KEGG's reference pathway by orthology. The organism may not use every step.

Reaction sequence 1 (genes listed for only part of it):
Step 1: GTP => 2,5-Diamino-6-(5-phospho-D-ribosylamino)pyrimidin-4(3H)-one. GTP + 4 H2O <=> Formate + 2,5-Diamino-6-(5-phospho-D-ribosylamino)pyrimidin-4(3H)-one + 2 Orthophosphate (R00425, EC 3.5.4.25). Catalysed by 3,4-dihydroxy 2-butanone 4-phosphate synthase / GTP cyclohydrolase II: BM449_12600.
Step 2: 2,5-Diamino-6-(5-phospho-D-ribosylamino)pyrimidin-4(3H)-one => 5-Amino-6-(5'-phosphoribosylamino)uracil. 2,5-Diamino-6-(5-phospho-D-ribosylamino)pyrimidin-4(3H)-one + H2O <=> 5-Amino-6-(5'-phosphoribosylamino)uracil + Ammonia (R03459, EC 3.5.4.26). Catalysed by diaminohydroxyphosphoribosylaminopyrimidine deaminase / 5-amino-6-(5-phosphoribosylamino)uracil reductase: BM449_11860.
Step 3: 5-Amino-6-(5'-phosphoribosylamino)uracil => 5-Amino-6-(5'-phospho-D-ribitylamino)uracil. 5-Amino-6-(5'-phospho-D-ribitylamino)uracil + NADP+ <=> 5-Amino-6-(5'-phosphoribosylamino)uracil + NADPH + H+ (R03458, EC 1.1.1.193). Catalysed by diaminohydroxyphosphoribosylaminopyrimidine deaminase / 5-amino-6-(5-phosphoribosylamino)uracil reductase: BM449_11860.
Step 4: 5-Amino-6-(5'-phospho-D-ribitylamino)uracil => 5-Amino-6-(1-D-ribitylamino)uracil. Reaction R07280. No gene is listed for this step.
Step 5: New starting compound: D-Ribulose 5-phosphate => L-3,4-Dihydroxybutan-2-one 4-phosphate. D-Ribulose 5-phosphate <=> L-3,4-Dihydroxybutan-2-one 4-phosphate + Formate (R07281, EC 4.1.99.12). Catalysed by 3,4-dihydroxy 2-butanone 4-phosphate synthase / GTP cyclohydrolase II: BM449_12600.
Step 6: 5-Amino-6-(1-D-ribitylamino)uracil + L-3,4-Dihydroxybutan-2-one 4-phosphate => 6,7-Dimethyl-8-(D-ribityl)lumazine. 5-Amino-6-(1-D-ribitylamino)uracil + L-3,4-Dihydroxybutan-2-one 4-phosphate <=> 6,7-Dimethyl-8-(D-ribityl)lumazine + 2 H2O + Orthophosphate (R04457, EC 2.5.1.78). Catalysed by 6,7-dimethyl-8-ribityllumazine synthase: BM449_07250.
Step 7: 6,7-Dimethyl-8-(D-ribityl)lumazine => Riboflavin. 2 6,7-Dimethyl-8-(D-ribityl)lumazine <=> Riboflavin + 5-Amino-6-(1-D-ribitylamino)uracil (R00066, EC 2.5.1.9). Catalysed by riboflavin synthase: BM449_02995.
Step 8: Riboflavin => FMN. ATP + Riboflavin <=> ADP + FMN (R00549, EC 2.7.1.26). Catalysed by riboflavin kinase / FMN adenylyltransferase: BM449_11805.
Step 9: FMN => FAD. ATP + FMN <=> Diphosphate + FAD (R00161, EC 2.7.7.2). Catalysed by riboflavin kinase / FMN adenylyltransferase: BM449_11805.

Further reactions:
* Dimethylallyl phosphate + Reduced FMN => Prenylated FMNH2. Dimethylallyl phosphate + Reduced FMN <=> Prenylated FMNH2 + Orthophosphate (R11225, EC 2.5.1.129). Catalysed by flavin prenyltransferase: BM449_01885.
* Dimethylallyl diphosphate => Dimethylallyl phosphate. Dimethylallyl diphosphate + H2O <=> Dimethylallyl phosphate + Orthophosphate (R12896, EC 3.6.1.-). Catalysed by ADP-ribose diphosphatase: BM449_05595.

The pathway described above: Riboflavin metabolism - Synechococcus sp. SynAce01
KEGG pathway syny00740
Class: Metabolism > Metabolism of cofactors and vitamins
